One subsystem of Stanieria-Cyanosphaera (paromita98/RECONSTRUCTION-OF-GENOME-SCALE-METABOLIC-MODEL), a genome-scale metabolic model of Stanieria cyanosphaera: 5 reactions.

- NAD + CoA + 3-Oxopropanoate → CO2 + NADH + Acetyl-CoA in the cytosol. 3-Oxopropanoate:NAD+ oxidoreductase (decarboxylating, CoA-acetylating) (EC 1.2.1.18), no gene assigned. KEGG R00705; MetaNetX MNXR101665.
- NADP + CoA + 3-Oxopropanoate → CO2 + NADPH + Acetyl-CoA in the cytosol. 3-Oxopropanoate:NADP+ oxidoreductase (decarboxylating, CoA-acetylating) (EC 1.2.1.18), no gene assigned. KEGG R00706; MetaNetX MNXR106650.
- NADP + CoA + 3-Oxopropanoate ⇌ H+ + NADPH + Malonyl-CoA in the cytosol. 3-oxopropanoate:NADP+ oxidoreductase (CoA-malonylating) (EC 1.2.1.18), no gene assigned. KEGG R00740; MetaNetX MNXR106663.
- L-Alanine + 3-Oxopropanoate ⇌ Pyruvate + beta-Alanine in the cytosol. L-Alanine:3-oxopropanoate aminotransferase (EC 2.6.1.18), no gene assigned. KEGG R00907; MetaNetX MNXR95865.
- L-Alanine + 3-Oxo-2-methylpropanoate ⇌ Pyruvate + L-3-Amino-isobutyrate in the cytosol. L-Alanine:3-oxopropanoate aminotransferase (EC 2.6.1.18), no gene assigned.

Subsystem: beta-alanine degradation II